Pathway: Biosynthesis of amino acids - Mycoplasmopsis pullorum
KEGG pathway mpul01230
Organism: Mycoplasmopsis pullorum (Prokaryotes > Bacteria > Mycoplasmatota > Mycoplasmopsis)
Projected from a reference pathway through KEGG orthologs, so not all of it need apply to this organism.
Only part of this genome's gene assignments is listed here.
Class: Pathway map

Glycolysis, core module involving three-carbon compounds (module M00002, complete in this genome):
(1) Glycerone phosphate <=> D-Glyceraldehyde 3-phosphate. D-Glyceraldehyde 3-phosphate <=> Glycerone phosphate (R01015, EC 5.3.1.1). Catalysed by triosephosphate isomerase (TIM): BLA55_02240.
(2) D-Glyceraldehyde 3-phosphate <=> 3-Phospho-D-glyceroyl phosphate. D-Glyceraldehyde 3-phosphate + Orthophosphate + NAD+ <=> 3-Phospho-D-glyceroyl phosphate + NADH + H+ (R01061, EC 1.2.1.12). Catalysed by glyceraldehyde 3-phosphate dehydrogenase (phosphorylating): BLA55_00570.
(3) 3-Phospho-D-glyceroyl phosphate <=> 3-Phospho-D-glycerate. ATP + 3-Phospho-D-glycerate <=> ADP + 3-Phospho-D-glyceroyl phosphate (R01512, EC 2.7.2.3). Catalysed by phosphoglycerate kinase: BLA55_00740.
(4) 3-Phospho-D-glycerate <=> 2-Phospho-D-glycerate. 2-Phospho-D-glycerate <=> 3-Phospho-D-glycerate (R01518, EC 5.4.2.12). Catalysed by 2,3-bisphosphoglycerate-independent phosphoglycerate mutase: BLA55_02260.
(5) 2-Phospho-D-glycerate <=> Phosphoenolpyruvate. 2-Phospho-D-glycerate <=> Phosphoenolpyruvate + H2O (R00658, EC 4.2.1.11). Catalysed by enolase 1/2/3: BLA55_01300.
(6) Phosphoenolpyruvate => Pyruvate. ATP + Pyruvate <=> ADP + Phosphoenolpyruvate (R00200, EC 2.7.1.40). Catalysed by pyruvate kinase: BLA55_02080.

Formaldehyde assimilation, ribulose monophosphate pathway (module M00345, partly present):
(1) D-Ribulose 5-phosphate + Formaldehyde <=> D-arabino-Hex-3-ulose 6-phosphate. Reaction R05338.
(2) D-arabino-Hex-3-ulose 6-phosphate <=> D-Fructose 6-phosphate. Reaction R05339.
(3) D-Fructose 6-phosphate <=> D-Fructose 1,6-bisphosphate. ATP + D-Fructose 6-phosphate <=> ADP + D-Fructose 1,6-bisphosphate (R00756, EC 2.7.1.11). Catalysed by 6-phosphofructokinase 1: BLA55_03110.
(4) D-Fructose 1,6-bisphosphate <=> D-Glyceraldehyde 3-phosphate. D-Fructose 1,6-bisphosphate <=> Glycerone phosphate + D-Glyceraldehyde 3-phosphate (R01068, EC 4.1.2.13). Catalysed by fructose-bisphosphate aldolase, class II: BLA55_00605.

Further reactions:
  D-Fructose 6-phosphate + D-Glyceraldehyde 3-phosphate <=> D-Erythrose 4-phosphate + D-Xylulose 5-phosphate (R01067, EC 2.2.1.1). Catalysed by transketolase: BLA55_02910.
  Sedoheptulose 7-phosphate + D-Glyceraldehyde 3-phosphate <=> D-Ribose 5-phosphate + D-Xylulose 5-phosphate (R01641, EC 2.2.1.1). Catalysed by transketolase: BLA55_02910.
  L-Aspartate => L-Asparagine. ATP + L-Aspartate + Ammonia <=> AMP + Diphosphate + L-Asparagine (R00483, EC 6.3.1.1). Catalysed by aspartate--ammonia ligase: BLA55_00510.
  Glycine <=> L-Serine. 5,10-Methylenetetrahydrofolate + Glycine + H2O <=> Tetrahydrofolate + L-Serine (R00945, EC 2.1.2.1). Catalysed by glycine hydroxymethyltransferase: glyA (BLA55_01405).

Modules complete in this genome:
  Glycolysis, core module involving three-carbon compounds (M00002)
